Pinene, camphor and geraniol degradation - Bacillus cereus AH820
KEGG pathway bcu00907
Organism: Bacillus cereus AH820 (Prokaryotes > Bacteria > Bacilli > Bacillus)
Derived from the reference map by orthology, which does not show that the pathway is active here.
Class: Metabolism > Metabolism of terpenoids and polyketides

Reactions:
* 3-Hydroxy-3-(4-methylpent-3-en-1-yl)glutaryl-CoA => 7-Methyl-3-oxo-6-octenoyl-CoA. 3-Hydroxy-3-(4-methylpent-3-en-1-yl)glutaryl-CoA <=> 7-Methyl-3-oxo-6-octenoyl-CoA + Acetate (R08090, EC 4.1.3.4). Catalysed by hydroxymethylglutaryl-CoA lyase: mvaB (BCAH820_2563).
* 7-Methyl-3-oxo-6-octenoyl-CoA => 5-Methylhex-4-enoyl-CoA. 7-Methyl-3-oxo-6-octenoyl-CoA + CoA <=> 5-Methylhex-4-enoyl-CoA + Acetyl-CoA (R08091, EC 2.3.1.16). Catalysed by acetyl-CoA acyltransferase: BCAH820_5117.
* 5-Methyl-3-oxo-4-hexenoyl-CoA => 3-Methylcrotonyl-CoA. 5-Methyl-3-oxo-4-hexenoyl-CoA + CoA <=> 3-Methylcrotonyl-CoA + Acetyl-CoA (R08095, EC 2.3.1.16). Catalysed by acetyl-CoA acyltransferase: BCAH820_5117.
